Methane metabolism in Carnobacterium maltaromaticum
Subsystem of Carnobacterium_maltaromaticum_A42_bc86_testmultiplegenomes (TheMEMOLab/SalmonMicrobialGenomeAtlas_SMGA), a genome-scale metabolic model of Carnobacterium maltaromaticum. It holds 3 reactions and 5 genes.

1. Coenzyme F420 hydrogenase (COF420H)
   Coenzyme F420 [cytosol] + Hydrogen [cytosol] + 2 proton [cytosol] -> Reduced coenzyme F420 [cytosol] + 2 proton [extracellular space]
   Genes: Carnobacterium_maltaromaticum_A42_bc86__testmultiplegenomes.RAST.CDS.481 or Carnobacterium_maltaromaticum_A42_bc86__testmultiplegenomes.RAST.CDS.480 or Carnobacterium_maltaromaticum_A42_bc86__testmultiplegenomes.RAST.CDS.482

2. formaldehyde dehydrogenase (FALDH2), EC 1.1.1, 1.1.1.284
   hydroxymethylglutathione + Nicotinamide adenine dinucleotide <-> S-formylglutathionate(1-) + proton + Nicotinamide adenine dinucleotide - reduced  (cytosol)
   Genes: Carnobacterium_maltaromaticum_A42_bc86__testmultiplegenomes.RAST.CDS.484 or Carnobacterium_maltaromaticum_A42_bc86__testmultiplegenomes.RAST.CDS.485

3. S-(hydroxymethyl)glutathione:NADP+ oxidoreductase (SHMGTyOX)
   S-(hydroxymethyl)glutathione(1-) + Nicotinamide adenine dinucleotide phosphate <-> S-formylglutathionate(1-) + proton + Nicotinamide adenine dinucleotide phosphate - reduced  (cytosol)
   Genes: Carnobacterium_maltaromaticum_A42_bc86__testmultiplegenomes.RAST.CDS.485 or Carnobacterium_maltaromaticum_A42_bc86__testmultiplegenomes.RAST.CDS.484

Genes: Carnobacterium_maltaromaticum_A42_bc86__testmultiplegenomes.RAST.CDS.481, Carnobacterium_maltaromaticum_A42_bc86__testmultiplegenomes.RAST.CDS.480, Carnobacterium_maltaromaticum_A42_bc86__testmultiplegenomes.RAST.CDS.482, Carnobacterium_maltaromaticum_A42_bc86__testmultiplegenomes.RAST.CDS.484, Carnobacterium_maltaromaticum_A42_bc86__testmultiplegenomes.RAST.CDS.485